AGORA2 Streptococcus agalactiae str Gottschalk 1002A: Reactions with no subsystem
Organism: Streptococcus agalactiae str Gottschalk 1002A
14 reactions and 18 genes.

1. ATP synthase (four protons for one ATP), EC 3.6.3.14
   ADP [cytosol] + 4 H+ [extracellular space] + phosphate [cytosol] -> ATP [cytosol] + H2O [cytosol] + 3 H+ [cytosol]
   Genes: SAG0192_RS114690 and unknown genes and SAG0192_RS114695 and unknown gene and SAG0192_RS114685 and SAG0192_RS114680 and (QOR44_RS04140 [WP_000068053.1] or SAG0192_RS114700)

2. cytochrome oxidase bd (ubiquinol-8: 2 protons), EC 1.10.3.14
   2 H+ [cytosol] + 0.5 O2 [cytosol] + Ubiquinol-8 [cytosol] -> H2O [cytosol] + 2 H+ [extracellular space] + Ubiquinone-8 [cytosol]
   Genes: 1105236.3.1778.peg or 1105236.3.1779.peg

3. flavin reductase (NAD), EC 1.5.1.36, 1.5.1.41
   H+ + NADH + Riboflavin -> NAD+ + Reduced riboflavin  (cytosol)
   Genes: SAG0192_RS113185

4. ferredoxin oxidoreductase, EC 1.18.1.2
   Reduced ferredoxin + NADP+ <-> Oxidized ferredoxin + H+ + NADPH  (cytosol)
   Genes: WP_001044158.1

5. hydrogenase (ubiquinone-8: 2 protons), EC 1.12.99.6
   Hydrogen [cytosol] + 2 H+ [cytosol] + Ubiquinone-8 [cytosol] -> 2 H+ [extracellular space] + Ubiquinol-8 [cytosol]
   Genes: unknown genes and (SAG0192_RS112220 or WP_000151500.1)

6. NADH dehydrogenase (ubiquinone-8 ), EC 1.6.5.3
   H+ + NADH + Ubiquinone-8 -> NAD+ + Ubiquinol-8  (cytosol)
   Genes: QOR44_RS02615 [WP_000367664.1] or SAG0192_RS113970 or WP_000659000.1 or SAG0192_RS112225

7. NADH dehydrogenase (ubiquinone-8 & 3.5 protons), EC 1.6.5.3
   4.5 H+ [cytosol] + NADH [cytosol] + Ubiquinone-8 [cytosol] -> 3.5 H+ [extracellular space] + NAD+ [cytosol] + Ubiquinol-8 [cytosol]
   Genes: nox [WP_000036813.1]

8. NADH dehydrogenase (demethylmenaquinone-8 & 2.8 protons), EC 1.6.5.3
   2-Demethylmenaquinone 8 [cytosol] + 3.8 H+ [cytosol] + NADH [cytosol] -> 2-Demethylmenaquinol 8 [cytosol] + 2.8 H+ [extracellular space] + NAD+ [cytosol]
   Genes: nox [WP_000036813.1]

9. NADH dehydrogenase (demethylmenaquinone-8 & 0 protons), EC 1.6.5.3
   2-Demethylmenaquinone 8 + H+ + NADH -> 2-Demethylmenaquinol 8 + NAD+  (cytosol)
   Genes: SAG0192_RS113970 or QOR44_RS02615 [WP_000367664.1] or SAG0192_RS112225 or WP_000659000.1

10. sn-glycerol 3-phosphate:quinone oxidoreductase
   Glycerol 3-phosphate + Chinone <-> Dihydroxyacetone phosphate + Hydroquinone  (cytosol)
   Genes: WP_000166109.1

11. cytochrome oxidase bd (menaquinol-8: 2 protons), EC 1.10.3.12
   2 H+ [cytosol] + Menaquinol 8 [cytosol] + 0.5 O2 [cytosol] -> H2O [cytosol] + 2 H+ [extracellular space] + Menaquinone 8 [cytosol]
   Genes: 1105236.3.1778.peg or 1105236.3.1779.peg

12. NADH dehydrogenase (menaquinone-8 & 0 protons), EC 1.6.5.3
   H+ + Menaquinone 8 + NADH -> Menaquinol 8 + NAD+  (cytosol)
   Genes: SAG0192_RS113970 or QOR44_RS02615 [WP_000367664.1] or SAG0192_RS112225 or WP_000659000.1

13. NADH dehydrogenase (menaquinone-8 & 2 protons), EC 1.6.5.3
   3 H+ [cytosol] + Menaquinone 8 [cytosol] + NADH [cytosol] -> 2 H+ [extracellular space] + Menaquinol 8 [cytosol] + NAD+ [cytosol]
   Genes: nox [WP_000036813.1]

14. bio1
   0.0079397 10-Formyltetrahydrofolate + 0.0079397 2-Demethylmenaquinone 8 + 0.0079397 5-Methyltetrahydrofolate + 0.0079397 acyl carrier protein + 0.0018061 Peptidoglycan polymer (n subunits) + 0.0079397 Adenosylcobalamin + 0.0018061 Anteisoheptadecanoyllipoteichoic acid (n=24), linked, unsubstituted + 0.0018061 Anteisoheptadecanoyllipoteichoic acid (n=24), linked, N-acetyl-D-glucosamine + 0.0018061 Anteisoheptadecanoyllipoteichoic acid (n=24), linked, D-alanine substituted + 0.0018061 Anteisoheptadecanoyllipoteichoic acid (n=24), linked, glucose substituted + 0.26756 L-alanine + 0.0079397 S-Adenosyl-L-methionine + 0.1934 L-arginine + 0.14833 L-asparagine + 0.14833 L-aspartate + 41.2914 ATP + 0.0079397 calcium(2+) + 0.0079397 Chloride + 0.0085871 cardiolipin (tetraoctadecanoyl, n-C18:0) + 0.0085871 cardiolipin (14-methyl-hexadecanoyl, anteiso-C17) + 0.0085871 cardiolipin (15-methyl-hexadecanoyl, iso-C17) + 0.0079397 CoA + 0.0079397 Co2+ + 0.026124 CTP + 0.0079397 Cu2+ + 0.056954 L-cysteine + 0.01739 dATP + 0.0094877 dCTP + 0.0094877 dGTP + DNA replication + 0.01739 dTTP + 0.0079397 FAD + 0.0079397 Fe2+ + 0.0079397 Fe3+ + 0.261 L-glutamine + 0.261 L-glutamate + 0.40933 Glycine + 0.0018061 glycerol teichoic acid (n=45), linked, unsubstituted + 0.0018061 glycerol teichoic acid (n=45), linked, D-ala substituted + 0.0018061 glycerol teichoic acid (n=45), linked, glucose substituted + 0.0079397 Reduced glutathione + 0.042403 GTP + 41.257 H+ + 0.081948 L-histidine + 0.0018061 Isoheptadecanoyllipoteichoic acid (n=24), linked, unsubstituted + 0.0018061 Isoheptadecanoyllipoteichoic acid (n=24), linked, N-acetyl-D-glucosamine + 0.0018061 Isoheptadecanoyllipoteichoic acid (n=24), linked, D-alanine substituted + 0.0018061 Isoheptadecanoyllipoteichoic acid (n=24), linked, glucose substituted + 0.27043 L-isoleucine + 0.0079397 potassium + 0.34746 L-leucine + 0.3237 L-lysine + 0.1135 L-methionine + 0.0079397 magnesium + 0.0079397 Mn2+ + 0.0079397 Menaquinone 8 + 0.0079397 NAD+ + 0.0079397 NADP+ + 0.0085871 phosphatidylethanolamine (dioctadecanoyl, n-C18:0) + 0.0085871 Phosphatidylethanolamine (14-methyl-hexadecanoyl, anteiso-C17) + 0.0085871 Phosphatidylethanolamine (15-methyl-hexadecanoyl, iso-C17) + 0.0085871 Phosphatidylglycerol (dioctadecanoyl, n-C18:0) + 0.0085871 Phosphatidylglycerol (14-methyl-hexadecanoyl, anteiso-C17) + 0.0085871 Phosphatidylglycerol (15-methyl-hexadecanoyl, iso-C17) + 0.17619 L-phenylalanine + 0.0079397 Protoheme + 0.16103 L-proline + Protein biosynthesis + 0.0079397 Putrescine + 0.0079397 Pyridoxal 5-phosphate + 0.0079397 Ubiquinone-8 + 0.0079397 Riboflavin + RNA transcription + 0.21675 L-serine + 0.0079397 Siroheme + 0.0079397 sulfate + 0.0079397 Spermidine + 0.0018061 Stearoyllipoteichoic acid (n=24), linked, unsubstituted + 0.0018061 Stearoyllipoteichoic acid (n=24), linked, N-acetyl-D-glucosamine + 0.0018061 Stearoyllipoteichoic acid (n=24), linked, D-alanine substituted + 0.0018061 Stearoyllipoteichoic acid (n=24), linked, glucose substituted + 0.0018061 minor teichoic acid (acetylgalactosamine glucose phosphate, n=30) + 0.0079397 5,6,7,8-Tetrahydrofolate + 0.0079397 Thiamine diphosphate + 0.18684 L-threonine + 0.054496 L-tryptophan + 0.11104 L-tyrosine + 0.0018061 Undecaprenyl diphosphate + 0.028225 UTP + 0.30772 L-valine + 0.0079397 Zinc -> 0.0072242 Peptidoglycan polymer (n-1 subunits) + 41.257 ADP + 0.0079397 apoprotein + Produced biomass + 0.0079397 Cobinamide + 0.0079397 5,6-Dimethylbenzimidazole + 45.354 H2O + 41.2491 phosphate + 0.1849 Diphosphate  (cytosol)